100 (emmaatlls/git_repository_emma): Sterol Biosynthesis
Organism: an organism or community that the file does not name
4 reactions and 3 genes.
The model file names no subsystems; reactions are grouped by the subsystem or pathway that their identifiers have in BiGG, VMH, KEGG or MetaCyc, so a group may be only a fragment of its pathway.

1. Hydroxymethylglutaryl CoA reductase, EC 1.1.1.34
   CoA + R Mevalonate + 2 NADP+ ⇌ 2 H+ + Hydroxymethylglutaryl CoA + 2 NADPH  (cytosol)
   Genes: DNMBOK_00934

2. Mevalonate kinase  atp, EC 2.7.1.36
   ATP + R Mevalonate → R 5 Phosphomevalonate + ADP + H+  (cytosol)
   Genes: DNMBOK_00899

3. Phosphomevalonate kinase, EC 2.7.4.2
   R 5 Phosphomevalonate + ATP → R 5 Diphosphomevalonate + ADP  (cytosol)

4. Diphosphomevalonate decarboxylase, EC 4.1.1.33
   R 5 Diphosphomevalonate + ATP → ADP + CO2 + Isopentenyl diphosphate + Phosphate  (cytosol)
   Genes: DNMBOK_00902

Genes: DNMBOK_00902, DNMBOK_00934, DNMBOK_00899